Folate biosynthesis in an organism or community that the file does not name
Subsystem of Automatically generated model for Zebrafish-Brain-het - Zebrafish-Brain-het (SimonLammmm/ad-pd-retinoid), a genome-scale metabolic model of an organism or community that the file does not name. It holds 3 reactions.
The model file names no subsystems; reactions are grouped by the subsystem or pathway that their identifiers have in BiGG, VMH, KEGG or MetaCyc, so a group may be only a fragment of its pathway.

- ATP + L-Glutamate => ADP + Phosphate in the cytoplasm. Tetrahydrofolyl-[Glu](n):L-glutamate gamma-ligase (ADP-forming) [cytosol] (EC 6.3.2.17), no gene assigned.
- 2 NADH + 2 H+ + Folate => 2 NAD+ + 5,6,7,8-Tetrahydrofolate in the cytoplasm. 5,6,7,8-tetrahydrofolate:NAD+ oxidoreductase [cytosol] (EC 1.5.1.3), no gene assigned.
- 2 NADP+ + 5,6,7,8-Tetrahydrofolate => 2 NADPH + 2 H+ + Folate in the cytoplasm. 5,6,7,8-tetrahydrofolate:NADP+ oxidoreductase [cytosol] (EC 1.5.1.3), no gene assigned.